EMBL GEMs Bacteroides stercoris ATCC 43183: Valine, leucine, and isoleucine metabolism
Organism: Bacteroides stercoris ATCC 43183
15 reactions and 11 genes.
The model file names no subsystems; reactions are grouped by the subsystem or pathway that their identifiers have in BiGG, VMH, KEGG or MetaCyc, so a group may be only a fragment of its pathway.

1. Acetolactate synthase, EC 2.2.1.6
   H+ + 2 Pyruvate → (S)-2-Acetolactate + CO2  (cytosol)
   Genes: ilvB [WP_005657202_1] or (BACSTE_RS05355 [WP_005653866_1] and ilvB [WP_005657202_1]) or (ilvN [WP_005657201_1] and ilvB [WP_005657202_1])

2. Ketol-acid reductoisomerase (2,3-dihydroxy-3-methylbutanoate), EC 1.1.1.86
   (R)-2,3-Dihydroxy-3-methylbutanoate + Nicotinamide adenine dinucleotide phosphate ⇌ (S)-2-Acetolactate + H+ + Nicotinamide adenine dinucleotide phosphate - reduced  (cytosol)

3. Dihydroxy-acid dehydratase (2,3-dihydroxy-3-methylbutanoate), EC 4.2.1.9
   (R)-2,3-Dihydroxy-3-methylbutanoate → 3-Methyl-2-oxobutanoate + H2O  (cytosol)
   Genes: ilvD [WP_040316205_1]

4. 2-isopropylmalate synthase, EC 2.3.3.13
   3-Methyl-2-oxobutanoate + Acetyl-CoA + H2O → 3-Carboxy-3-hydroxy-4-methylpentanoate + Coenzyme A + H+  (cytosol)
   Genes: BACSTE_RS06490 [WP_005654367_1] or BACSTE_RS06505 [WP_005654372_1]

5. 2-isopropylmalate hydratase, EC 4.2.1.33
   2-Isopropylmaleate + H2O ⇌ 3-Carboxy-3-hydroxy-4-methylpentanoate  (cytosol)
   Genes: leuC [WP_005654369_1] or (leuC [WP_005654369_1] and leuD [WP_005654370_1])

6. Valine transaminase, EC 2.6.1.6
   2-Oxoglutarate + L-Valine ⇌ 3-Methyl-2-oxobutanoate + L-Glutamate  (cytosol)
   Genes: BACSTE_RS16345 [WP_005658213_1]

7. Isoleucine transaminase, EC 2.6.1.42
   2-Oxoglutarate + L-Isoleucine ⇌ (S)-3-Methyl-2-oxopentanoate + L-Glutamate  (cytosol)
   Genes: BACSTE_RS16345 [WP_005658213_1]

8. Leucine transaminase, EC 2.6.1.67
   2-Oxoglutarate + L-Leucine ⇌ 4-Methyl-2-oxopentanoate + L-Glutamate  (cytosol)
   Genes: BACSTE_RS16345 [WP_005658213_1]

9. 3-isopropylmalate dehydrogenase, EC 1.1.1.85
   3-Carboxy-2-hydroxy-4-methylpentanoate + Nicotinamide adenine dinucleotide → 3-Carboxy-4-methyl-2-oxopentanoate + H+ + Nicotinamide adenine dinucleotide - reduced  (cytosol)
   Genes: leuB [WP_005654375_1]

10. 2-Oxo-4-methyl-3-carboxypentanoate decarboxylation, EC 1.1.1.85
   3-Carboxy-4-methyl-2-oxopentanoate + H+ → 4-Methyl-2-oxopentanoate + CO2  (cytosol)
   Genes: leuB [WP_005654375_1] (can also be spontaneous)

11. 3-isopropylmalate dehydratase, EC 4.2.1.33
   3-Carboxy-2-hydroxy-4-methylpentanoate ⇌ 2-Isopropylmaleate + H2O  (cytosol)
   Genes: leuC [WP_005654369_1] or (leuC [WP_005654369_1] and leuD [WP_005654370_1])

12. L-threonine deaminase, EC 4.3.1.19
   L-Threonine → 2-Oxobutanoate + Ammonium  (cytosol)
   Genes: BACSTE_RS00770 [WP_005651940_1]

13. 2-aceto-2-hydroxybutanoate synthase, EC 2.2.1.6
   2-Oxobutanoate + H+ + Pyruvate → (S)-2-Aceto-2-hydroxybutanoate + CO2  (cytosol)
   Genes: (BACSTE_RS05355 [WP_005653866_1] and ilvB [WP_005657202_1]) or (ilvN [WP_005657201_1] and ilvB [WP_005657202_1])

14. Ketol-acid reductoisomerase (2-Acetolactate), EC 1.1.1.86
   (S)-2-Aceto-2-hydroxybutanoate + H+ + Nicotinamide adenine dinucleotide phosphate - reduced ⇌ (R)-2,3-Dihydroxy-3-methylpentanoate + Nicotinamide adenine dinucleotide phosphate  (cytosol)

15. Dihydroxy-acid dehydratase (2,3-dihydroxy-3-methylpentanoate), EC 4.2.1.9
   (R)-2,3-Dihydroxy-3-methylpentanoate → (S)-3-Methyl-2-oxopentanoate + H2O  (cytosol)
   Genes: ilvD [WP_040316205_1]